Histidine metabolism in Bacteroides fragilis 2 (metagenomic species pangenome msp_0033)
Subsystem of Gut microbiome atlas model msp_0033, a genome-scale metabolic model of Bacteroides fragilis 2 (metagenomic species pangenome msp_0033). It holds 17 reactions.
The model file names no subsystems; reactions are grouped by the subsystem or pathway that their identifiers have in BiGG, VMH, KEGG or MetaCyc, so a group may be only a fragment of its pathway.

- ATP + PRPP => PPi + Phosphoribosyl-ATP in the cytosol. 1-(5-Phospho-D-ribosyl)-ATP:pyrophosphate phosphoribosyl-transferase (EC 2.4.2.17), no gene assigned.
- H2O + Phosphoribosyl-ATP => PPi + Phosphoribosyl-AMP in the cytosol. Phosphoribosyl-ATP pyrophosphohydrolase (EC 3.6.1.31), no gene assigned.
- H2O + Phosphoribosyl-AMP <=> phosphoribosylformiminoaicar-phosphate in the cytosol. 1-(5-phospho-D-ribosyl)-AMP 1,6-hydrolase (EC 3.5.4.19), no gene assigned.
- phosphoribosylformiminoaicar-phosphate <=> phosphoribulosylformimino-AICAR-phosphate in the cytosol. N-(5'-Phospho-D-ribosylformimino)-5-amino-1- (EC 5.3.1.16), no gene assigned.
- L-Glutamine + phosphoribulosylformimino-AICAR-phosphate => L-Glutamate + H+ + D-erythro-imidazol-glycerol-phosphate + AICAR in the cytosol. Imidazole-glycerol-3-phosphate synthase (EC 2.4.2.-, 4.1.3.-, 4.3.2.10), no gene assigned.
- L-Glutamate + 5-Formiminotetrahydrofolate <=> Tetrahydrofolate + N-Formimino-L-glutamate in the cytosol. 5-Formiminotetrahydrofolate:L-glutamate N-formiminotransferase (EC 2.1.2.5), no gene assigned.
- 2-Oxoglutarate + L-histidinol-phosphate <=> L-Glutamate + imidazole acetol-phosphate in the cytosol. 5-Amino-2-oxopentanoate:2-oxoglutarate aminotransferase (EC 2.6.1.9), no gene assigned.
- D-erythro-imidazol-glycerol-phosphate => H2O + imidazole acetol-phosphate in the cytosol. D-erythro-1-(Imidazol-4-yl)glycerol 3-phosphate hydro-lyase (EC 4.2.1.19), no gene assigned.
- H2O + 4-Imidazolone-5-propanoate => N-Formimino-L-glutamate in the cytosol. 4-imidazolone-5-propanoate amidohydrolase (EC 3.5.2.7), no gene assigned.
- 4-Imidazolone-5-propanoate => H2O + Urocanate in the cytosol. 4,5-Dihydro-4-oxo-5-imidazolepropanoate hydro-lyase (EC 4.2.1.49), no gene assigned.
- L-Histidine <=> NH3 + Urocanate in the cytosol. L-Histidine ammonia-lyase (EC 4.3.1.3), no gene assigned.
- H2O + L-histidinol-phosphate => Phosphate + H+ + L-Histidinol in the cytosol. L-Histidinol-phosphate phosphohydrolase (EC 3.1.3.15), no gene assigned.
- H2O + NAD + Imidazole acetaldehyde => NADH + 2 H+ + 4-Imidazoleacetate in the cytosol. Imidazole acetaldehyde:NAD+ oxidoreductase (EC 1.2.1.3), no gene assigned.
- ATP + beta-Alanine + L-Histidine => PPi + AMP + Carnosine in the cytosol. L-Histidine:beta-alanine ligase (AMP-forming) (EC 6.3.2.11), no gene assigned.
- H2O + Carnosine <=> beta-Alanine + L-Histidine in the cytosol. Nalpha-(beta-alanyl)-L-histidine hydrolase (EC 3.4.13.3, 3.4.13.20), no gene assigned.
- ATP + beta-Alanine + 1-Methylhistidine => PPi + AMP + Anserine in the cytosol. N(pai)-Methyl-L-histidine:beta-alanine ligase (AMP-forming) (EC 3.4.13.20, 6.3.2.11), no gene assigned.
- H+ + L-Histidine => CO2 + Histamine in the cytosol. L-Histidine carboxy-lyase (EC 4.1.1.22, 4.1.1.28), no gene assigned.